Butanoate metabolism in an organism or community that the file does not name
Subsystem of S36_minglc_871_04-11-2021 (andreas-wagner-uzh/community-assembly-2022), a genome-scale metabolic model of an organism or community that the file does not name. It holds 6 reactions.
The model file names no subsystems; reactions are grouped by the subsystem or pathway that their identifiers have in BiGG, VMH, KEGG or MetaCyc, so a group may be only a fragment of its pathway.

1. (E)-Glutaconate CoA-transferase
   Acetyl-CoA + 2-Hydroxyglutarate <=> Acetate + 2-Hydroxyglutaryl-CoA  (cytosol)

2. (S,S)-Butane-2,3-diol:NAD+ oxidoreductase
   NAD + (S,S)-2,3-Butanediol <=> NADH + H+ + ACTN  (cytosol)

3. rxn02527
   NADH + H+ + btal <=> NAD + n-Butanol  (cytosol)

4. 4-hydroxybutyryl-CoA dehydratase
   4-Hydroxybutyryl-CoA <=> H2O + 3-Butenoyl-CoA  (cytosol)

5. Acetoacetate:CoA ligase (AMP-forming)
   ATP + CoA + acac => PPi + AMP + aacoa  (cytosol)

6. Acetoacetyl-CoA hydrolase
   H2O + aacoa => CoA + acac  (cytosol)